One subsystem of AGORA2 Enterococcus faecium 841V03, a genome-scale metabolic model of Enterococcus faecium 841V03, version 2.01: 8 reactions and 4 genes.

reaction | equation | compartment | EC | gene rule | PMID
arabinotriose arabinosidase | Arabinotriose + 2 H2O -> 3 L-arabinose | extracellular space | 3.2.1.55 | SEU_RS15440 or SEU_RS15415 | -
Beta-2-1 fructan degradation, extracellular | 2 H2O + Kestose (2 fru, 1 glc inulin-type fructo-oligosaccharide) -> 2 D-Fructose + D-glucose | extracellular space | 3.2.1.65 | - | -
Beta-2-1 fructan degradation, extracellular | 4 H2O + Kestopentaose (4 fru, 1 glc inulin-type fructo-oligosaccharide) -> 4 D-Fructose + D-glucose | extracellular space | 3.2.1.65 | - | -
Beta-2-1 fructan degradation, extracellular | 3 H2O + Kestotetraose (3 fru, 1 glc inulin-type fructo-oligosaccharide) -> 3 D-Fructose + D-glucose | extracellular space | 3.2.1.65 | - | -
a-galactosidase (stachyose) | H2O + Stachyose <-> D-Galactose + Raffinose | cytosol | 3.2.1.22 | SEU_RS09105 | -
Raffinose galactohydrolase | H2O + Raffinose -> D-Galactose + Sucrose | cytosol | 3.2.1.22 | SEU_RS09105 | -
raffinose hydrolyzing enzyme | H2O + Raffinose -> D-Fructose + Melibiose | cytosol | 3.2.1.26 | SEU_RS04515 | -
a-galactosidase (melibiose) | H2O + Melibiose -> D-Galactose + D-glucose | cytosol | 3.2.1.22 | SEU_RS09105 | -

Genes: SEU_RS15440, SEU_RS15415, SEU_RS09105, SEU_RS04515

Subsystem: Plant polysaccharide degradation